One subsystem of Path2Models BMID000000142570, a genome-scale metabolic model of Pseudomonas putida (strain DOT-T1E): 30 reactions and 27 genes.
The model assigns no subsystems; reactions are grouped by the KEGG pathway of their KEGG reaction, so a group may be only a fragment of its pathway. Arrows are two-way because the pipeline did not curate directions.

reaction | equation | compartment | EC | gene rule | PMID
Palmitoyl-CoA:oxygen 2-oxidoreductase | H(+) + palmitoyl-CoA + FAD <-> H(+) + FADH2 + (E)-hexadec-2-enoyl-CoA | intracellular | 1.3.3.6, 1.3.8.7, 1.3.8.8, 1.3.8.9, 1.3.99.-, 1.3.99.13, 1.3.99.3 | T1E_1509 | -
(S)-3-Hydroxyhexadecanoyl-CoA hydro-lyase | H2O + (E)-hexadec-2-enoyl-CoA <-> (S)-3-hydroxypalmitoyl-CoA | intracellular | 4.2.1.17, 4.2.1.74 | T1E_0546 or T1E_0604 or T1E_0942 or T1E_3286 or T1E_5589 | -
(S)-3-Hydroxyhexadecanoyl-CoA:NAD+ oxidoreductase | H(+) + NADH(2-) + 3-oxopalmitoyl-CoA(4-) <-> NAD(+) + (S)-3-hydroxypalmitoyl-CoA | intracellular | 1.1.1.211, 1.1.1.35 | T1E_0604 | -
(S)-3-Hydroxybutanoyl-CoA:NAD+ oxidoreductase | H(+) + NADH(2-) + acetoacetyl-CoA(4-) <-> (S)-3-hydroxybutanoyl-CoA(4-) + NAD(+) | intracellular | 1.1.1.157, 1.1.1.211, 1.1.1.35 | T1E_0604 or T1E_0150 or T1E_2549 or T1E_5534 or T1E_5591 | -
(S)-3-Hydroxybutanoyl-CoA hydro-lyase | H2O + crotonoyl-CoA(4-) <-> (S)-3-hydroxybutanoyl-CoA(4-) | intracellular | 4.2.1.-, 4.2.1.116, 4.2.1.17, 4.2.1.55 | T1E_0546 or T1E_0604 or T1E_0942 or T1E_3286 or T1E_5589 | -
(S)-3-Hydroxybutanoyl-CoA 3-epimerase | (R)-3-hydroxybutanoyl-CoA(4-) <-> (S)-3-hydroxybutanoyl-CoA(4-) | intracellular | 5.1.2.3 | T1E_0604 | -
(S)-hydroxyhexanoyl-CoA:NAD+ oxidoreductase | H(+) + NADH(2-) + 3-oxohexanoyl-CoA <-> (S)-3-hydroxyhexanoyl-CoA + NAD(+) | intracellular | 1.1.1.211, 1.1.1.35 | T1E_0604 | -
(S)-Hydroxyhexanoyl-CoA hydro-lyase | H2O + trans-hex-2-enoyl-CoA <-> (S)-3-hydroxyhexanoyl-CoA | intracellular | 4.2.1.-, 4.2.1.17, 4.2.1.74 | T1E_0546 or T1E_0604 or T1E_0942 or T1E_3286 or T1E_5589 | -
(S)-hydroxyoctanoyl-CoA:NAD+ oxidoreductase | H(+) + NADH(2-) + 3-oxooctanoyl-CoA <-> (S)-3-hydroxyoctanoyl-CoA + NAD(+) | intracellular | 1.1.1.211, 1.1.1.35 | T1E_0604 | -
(S)-Hydroxyoctanoyl-CoA hydro-lyase | H2O + trans-oct-2-enoyl-CoA <-> (S)-3-hydroxyoctanoyl-CoA | intracellular | 4.2.1.17, 4.2.1.74 | T1E_0546 or T1E_0604 or T1E_0942 or T1E_3286 or T1E_5589 | -
(S)-hydroxydecanoyl-CoA:NAD+ oxidoreductase | H(+) + NADH(2-) + 3-oxodecanoyl-CoA <-> (S)-3-hydroxydecanoyl-CoA + NAD(+) | intracellular | 1.1.1.211, 1.1.1.35 | T1E_0604 | -
(S)-Hydroxydecanoyl-CoA hydro-lyase | H2O + trans-dec-2-enoyl-CoA <-> (S)-3-hydroxydecanoyl-CoA | intracellular | 4.2.1.17, 4.2.1.74 | T1E_0546 or T1E_0604 or T1E_0942 or T1E_3286 or T1E_5589 | -
rubredoxin:NAD+ oxidoreductase | H(+) + 2 a reduced rubredoxin + NAD(+) <-> NADH(2-) + 2 an oxidized rubredoxin | intracellular | 1.18.1.1, 1.18.1.3, 1.18.1.4 | T1E_3940 or T1E_3999 or T1E_4247 or T1E_4269 | -
(S)-3-hydroxydodecanoyl-CoA:NAD+ oxidoreductase | H(+) + NADH(2-) + 3-oxolauroyl-CoA <-> (S)-3-hydroxylauroyl-CoA + NAD(+) | intracellular | 1.1.1.211, 1.1.1.35 | T1E_0604 | -
(S)-3-Hydroxydodecanoyl-CoA hydro-lyase | H2O + trans-dodec-2-enoyl-CoA(4-) <-> (S)-3-hydroxylauroyl-CoA | intracellular | 4.2.1.17, 4.2.1.74 | T1E_0546 or T1E_0604 or T1E_0942 or T1E_3286 or T1E_5589 | -
primary_alcohol:NAD+ oxidoreductase | H(+) + NADH(2-) + aldehyde <-> NAD(+) + a primary alcohol | intracellular | 1.1.1.1, 1.1.1.71 | T1E_1466 or T1E_4967 or T1E_5518 | -
(S)-3-Hydroxytetradecanoyl-CoA:NAD+ oxidoreductase | H(+) + NADH(2-) + 3-oxotetradecanoyl-CoA <-> (S)-3-hydroxytetradecanoyl-CoA + NAD(+) | intracellular | 1.1.1.211, 1.1.1.35 | T1E_0604 | -
(S)-3-Hydroxytetradecanoyl-CoA hydro-lyase | H2O + trans-tetradec-2-enoyl-CoA <-> (S)-3-hydroxytetradecanoyl-CoA | intracellular | 4.2.1.17, 4.2.1.74 | T1E_0546 or T1E_0604 or T1E_0942 or T1E_3286 or T1E_5589 | -
Aldehyde:NAD+ oxidoreductase | H2O + aldehyde + NAD(+) <-> 2 H(+) + NADH(2-) + fatty acid anion | intracellular | 1.2.1.3, 1.2.1.5 | T1E_2698 or T1E_2767 | -
Tetradecanoyl-CoA:(acceptor) 2,3-oxidoreductase | H(+) + myristoyl-CoA(4-) + FAD <-> H(+) + FADH2 + trans-tetradec-2-enoyl-CoA | intracellular | 1.3.3.6, 1.3.8.7, 1.3.8.8, 1.3.8.9, 1.3.99.-, 1.3.99.13, 1.3.99.3 | T1E_1509 | -
Lauroyl-CoA:(acceptor) 2,3-oxidoreductase | H(+) + lauroyl-CoA(4-) + FAD <-> H(+) + FADH2 + trans-dodec-2-enoyl-CoA(4-) | intracellular | 1.3.3.6, 1.3.8.7, 1.3.8.8, 1.3.99.-, 1.3.99.13, 1.3.99.3 | T1E_1509 | -
Decanoyl-CoA:(acceptor) 2,3-oxidoreductase | H(+) + FADH2 + trans-dec-2-enoyl-CoA <-> H(+) + decanoyl-CoA + FAD | intracellular | 1.3.3.6, 1.3.8.7, 1.3.8.8, 1.3.99.-, 1.3.99.13, 1.3.99.3 | T1E_1509 | -
Octanoyl-CoA:oxygen 2-oxidoreductase | H(+) + octanoyl-CoA(4-) + FAD <-> H(+) + FADH2 + trans-oct-2-enoyl-CoA | intracellular | 1.3.3.6, 1.3.8.7, 1.3.8.8, 1.3.99.-, 1.3.99.13, 1.3.99.3 | T1E_1509 | -
Hexanoyl-CoA:(acceptor) 2,3-oxidoreductase | H(+) + FADH2 + trans-hex-2-enoyl-CoA <-> H(+) + hexanoyl-CoA + FAD | intracellular | 1.3.3.6, 1.3.8.1, 1.3.8.7, 1.3.8.8, 1.3.99.-, 1.3.99.13, 1.3.99.2, 1.3.99.3 | T1E_1509 | -
Butanoyl-CoA:oxygen 2-oxidoreductase | H(+) + crotonoyl-CoA(4-) + FADH2 <-> H(+) + butanoyl-CoA + FAD | intracellular | 1.3.3.6, 1.3.8.1, 1.3.8.7, 1.3.99.-, 1.3.99.2, 1.3.99.3 | T1E_1509 | -
butanoyl-CoA:acetyl-CoA C-butanoyltransferase | CoA + 3-oxohexanoyl-CoA <-> acetyl-CoA(4-) + butanoyl-CoA | intracellular | 2.3.1.155, 2.3.1.16, 2.3.1.9 | T1E_0149 or T1E_0548 or T1E_3602 or T1E_3753 or T1E_5535 | -
Acetyl-CoA:acetyl-CoA C-acetyltransferase | CoA + acetoacetyl-CoA(4-) <-> 2 acetyl-CoA(4-) | intracellular | 2.3.1.16, 2.3.1.9 | T1E_0149 or T1E_0548 or T1E_3602 or T1E_3753 or T1E_5535 | -
cis,cis-3,6-Dodecadienoyl-CoA delta3-cis-delta2-trans-isomerase | trans,cis-Lauro-2,6-dienoyl-CoA <-> cis,cis-3,6-Dodecadienoyl-CoA | intracellular | 5.3.3.8 | T1E_0604 | -
Glutaryl-CoA:(acceptor) 2,3-oxidoreductase (decarboxylating) | H(+) + CO(2) + crotonoyl-CoA(4-) + FADH2 <-> 2 H(+) + glutaryl-CoA(5-) + FAD | intracellular | 1.3.8.6, 1.3.99.7 | T1E_0579 | -
Palmitate:CoA ligase (AMP-forming) | diphosphate(3-) + AMP + palmitoyl-CoA <-> palmitate + CoA + ATP | intracellular | 6.2.1.12, 6.2.1.3 | T1E_3093 or T1E_3094 | -

Subsystem: Fatty acid degradation